AGORA2 Escherichia coli CUMT8: Glycolysis/gluconeogenesis
Organism: Escherichia coli CUMT8
38 reactions and 67 genes.

1. 6-phospho-beta-glucosidase (6PHBG), EC 3.2.1.86
   Water + Salicin 6-phosphate => 2-(Hydroxymethyl)phenol + D-Glucose 6-phosphate  (cytosol)
   Genes: WP_001344773.1 or ECMT8_RS12415 or WP_000012622.1 or WP_000078722.1 or ECMT8_RS13465 or ECMT8_RS19480 or WP_000643264.1 or WP_000110365.1

2. alpha-D-Glucose 6-phosphate ketol-isomerase (G6PI), EC 5.3.1.9
   D-Glucose 6-phosphate <=> beta-D-glucose 6-phosphate  (cytosol)
   Genes: WP_000790009.1 or ECMT8_RS06700

3. beta-D-Glucose 6-phosphate ketol-isomerase (G6PI3), EC 5.3.1.9
   beta-D-glucose 6-phosphate <=> D-Fructose 6-phosphate  (cytosol)
   Genes: WP_000790009.1 or ECMT8_RS06700

4. Phosphofructokinase (PFK), EC 2.7.1.11
   ATP + D-Fructose 6-phosphate => ADP + D-Fructose 1,6-bisphosphate + proton  (cytosol)
   Genes: 752790.3.109_22.peg or 752790.3.2256_23.peg

5. Fructose-Bisphosphate Aldolase (FBA), EC 4.1.2.13
   D-Fructose 1,6-bisphosphate <=> Dihydroxyacetone phosphate + Glyceraldehyde 3-phosphate  (cytosol)
   Genes: 752790.3.2649_4.peg or 752790.3.584_5.peg

6. Triose-Phosphate Isomerase (TPI), EC 5.3.1.1
   Dihydroxyacetone phosphate <=> Glyceraldehyde 3-phosphate  (cytosol)
   Genes: 752790.3.106_45.peg

7. Glyceraldehyde-3-Phosphate Dehydrogenase (GAPD), EC 1.2.1.12, 1.2.1.59
   Glyceraldehyde 3-phosphate + Nicotinamide adenine dinucleotide + hydrogenphosphate <=> 3-Phospho-D-glyceroyl phosphate + proton + Nicotinamide adenine dinucleotide - reduced  (cytosol)
   Genes: 752790.3.3796_11.peg

8. Acylphosphatase (ACYP), EC 3.6.1.7
   3-Phospho-D-glyceroyl phosphate + Water => 3-Phospho-D-glycerate + proton + hydrogenphosphate  (cytosol)
   Genes: ECMT8_RS01845

9. Phosphoglycerate Kinase (PGK), EC 2.7.2.3
   3-Phospho-D-glycerate + ATP <=> 3-Phospho-D-glyceroyl phosphate + ADP  (cytosol)
   Genes: 752790.3.583_30.peg

10. Diphosphoglyceromutase (DPGM), EC 5.4.2.4
   3-Phospho-D-glyceroyl phosphate <=> 2,3-bisphosphonato-D-glycerate(5-) + proton  (cytosol)
   Genes: ECMT8_RS09725 or ECMT8_RS09635

11. Phosphoglycerate Mutase (PGM), EC 5.4.2.1, 5.4.2.11, 5.4.2.12
   D-Glycerate 2-phosphate <=> 3-Phospho-D-glycerate  (cytosol)
   Genes: 752790.3.3549_33.peg or 752790.3.4503_33.peg

12. Fructose-Bisphosphatase (FBP), EC 3.1.3.11
   D-Fructose 1,6-bisphosphate + Water => D-Fructose 6-phosphate + hydrogenphosphate  (cytosol)
   Genes: 752790.3.100_10.peg or 752790.3.3401_8.peg or 752790.3.574_10.peg

13. Glucose-6-Phosphate Isomerase (PGI), EC 5.3.1.9
   D-Glucose 6-phosphate <=> D-Fructose 6-phosphate  (cytosol)
   Genes: 752790.3.3184_27.peg

14. phosphoglucomutase (PGMT2), EC 5.4.2.2
   beta D-Glucose 1-phosphate <=> beta-D-glucose 6-phosphate  (cytosol)
   Genes: (ECMT8_RS03460 or WP_000775787.1) or (ECMT8_RS03460 or WP_000775787.1)

15. Phosphoglucomutase (PGMT), EC 5.4.2.2, 5.4.2.5, 5.4.2.8
   D-Glucose 1-phosphate <=> D-Glucose 6-phosphate  (cytosol)
   Genes: (WP_000974363.1 or ECMT8_RS17525) or (ECMT8_RS03460 or WP_000775787.1)

16. Salicin 6 phosphate glucohydrolase (6PHBG2), EC 3.2.1.86
   Water + Salicin 6-phosphate => 2-(Hydroxymethyl)phenol + beta-D-glucose 6-phosphate  (cytosol)
   Genes: ECMT8_RS18500 or (WP_001344773.1 or ECMT8_RS12415 or WP_000012622.1 or WP_000110365.1 or ECMT8_RS13465 or ECMT8_RS19480 or WP_000643264.1 or WP_000078722.1) or (WP_000078722.1 or ECMT8_RS19480 or ECMT8_RS13465 or WP_000643264.1 or WP_000110365.1 or WP_001344773.1 or WP_000012622.1 or ECMT8_RS12415)

17. Arbutin 6-phosphate glucohydrolase (AB6PGH), EC 3.2.1.86
   Arbutin 6-phosphate + Water => D-Glucose 6-phosphate + Hydroquinone  (cytosol)
   Genes: ECMT8_RS12415 or WP_000012622.1 or WP_001344773.1 or WP_000110365.1 or WP_000643264.1 or ECMT8_RS19480 or ECMT8_RS13465 or WP_000078722.1

18. Arbutin 6-phosphate glucohydrolase (AB6PGH2), EC 3.2.1.86
   Arbutin 6-phosphate + Water => beta-D-glucose 6-phosphate + Hydroquinone  (cytosol)
   Genes: ECMT8_RS18500 or (ECMT8_RS12415 or WP_000012622.1 or WP_001344773.1 or WP_000078722.1 or WP_000110365.1 or WP_000643264.1 or ECMT8_RS13465 or ECMT8_RS19480) or (WP_000078722.1 or WP_000110365.1 or ECMT8_RS13465 or ECMT8_RS19480 or WP_000643264.1 or ECMT8_RS12415 or WP_000012622.1 or WP_001344773.1)

19. alpha-D-Hexose 1-phosphate 1,6-phosphomutase (AHPPM)
   alpha-D-Hexose 1-phosphate <=> alpha-D-Hexose 6-phosphate  (cytosol)
   Genes: WP_000775787.1 or ECMT8_RS03460

20. alcohol dehydrogenase (ethanol) (ALCD2x), EC 1.1.1.1, 1.1.1.71
   Ethanol + Nicotinamide adenine dinucleotide <=> Acetaldehyde + proton + Nicotinamide adenine dinucleotide - reduced  (cytosol)
   Genes: (WP_001389176.1 or ECMT8_RS03065 or ECMT8_RS05515 or ECMT8_RS15860 or WP_001345756.1 or ECMT8_RS13675 or ECMT8_RS12695) or (ECMT8_RS05515 or ECMT8_RS15860 or WP_001389176.1 or ECMT8_RS03065 or ECMT8_RS13675 or ECMT8_RS12695 or WP_001345756.1)

21. Aldehyde Dehydrogenase (Acetaldehyde, NAD) (ALDD2x), EC 1.2.1.3, 1.2.1.5
   Acetaldehyde + Water + Nicotinamide adenine dinucleotide => Acetate + 2 proton + Nicotinamide adenine dinucleotide - reduced  (cytosol)
   Genes: WP_000115947.1 or WP_001075711.1 or WP_000183978.1 or WP_000153502.1 or WP_001065574.1

22. Acetyl Coenzyme A Synthetase (ACS), EC 6.2.1.1
   Acetate + ATP + Coenzyme A => Acetyl-CoA + AMP + Diphosphate  (cytosol)

23. pyruvate dehydrogenase (dihydrolipoamide) reversible (PDHbr), EC 2.3.1.12
   S-Acetyldihydrolipoamide + Coenzyme A <=> Acetyl-CoA + dihydrolipoamide  (cytosol)
   Genes: ECMT8_RS04415

24. pyruvate dehydrogenase (dihydrolipoamide dehydrogenase) (PDHc), EC 1.8.1.4
   dihydrolipoamide + Nicotinamide adenine dinucleotide => proton + lipoamide + Nicotinamide adenine dinucleotide - reduced  (cytosol)
   Genes: ECMT8_RS04410 or ECMT8_RS04410 or ECMT8_RS15715

25. aldehyde dehydrogenase D glyceraldehyde NAD (ALDD8x)
   D-Glyceraldehyde + Water + Nicotinamide adenine dinucleotide => D-glycerate + 2 proton + Nicotinamide adenine dinucleotide - reduced  (cytosol)
   Genes: WP_000115947.1 or WP_001065574.1 or WP_000153502.1 or WP_000183978.1 or WP_001075711.1

26. 6-phospho-beta-glucosidase (BGLA1), EC 3.2.1.86
   6-Phospho-beta-D-glucosyl-(1,4)-D-glucose + Water => D-Glucose 6-phosphate + D-glucose  (cytosol)
   Genes: (WP_000078722.1 or ECMT8_RS13465 or ECMT8_RS19480 or WP_000643264.1 or WP_000110365.1 or WP_001344773.1 or WP_000012622.1 or ECMT8_RS12415) or (WP_000078722.1 or WP_000110365.1 or ECMT8_RS19480 or ECMT8_RS13465 or WP_000643264.1 or WP_001344773.1 or WP_000012622.1 or ECMT8_RS12415)

27. aldose 1-epimerase (glucose), reversible (GALM1r), EC 5.1.3.3
   beta D-glucose <=> D-glucose  (cytosol)
   Genes: (WP_001167553.1 or ECMT8_RS00345) or ECMT8_RS00365

28. Hexokinase (D-Glucose:ATP) (HEX1), EC 2.7.1.1, 2.7.1.2
   ATP + D-glucose => ADP + D-Glucose 6-phosphate + proton  (cytosol)
   Genes: ECMT8_RS07780 or WP_000170348.1

29. Enolase (ENO), EC 4.2.1.11
   D-Glycerate 2-phosphate <=> Water + Phosphoenolpyruvate  (cytosol)
   Genes: 752790.3.739_3.peg

30. Pyruvate Kinase (PYK), EC 2.7.1.40
   ADP + proton + Phosphoenolpyruvate => ATP + Pyruvate  (cytosol)
   Genes: 752790.3.2209_36.peg or 752790.3.2386_36.peg

31. L-Lactate Dehydrogenase (LDH_L), EC 1.1.1.27
   L-lactate + Nicotinamide adenine dinucleotide <=> proton + Nicotinamide adenine dinucleotide - reduced + Pyruvate  (cytosol)
   Genes: ECMT8_RS12885 or ECMT8_RS12885

32. phosphoenolpyruvate synthase (PPS), EC 2.7.9.2
   ATP + Water + Pyruvate => AMP + 2 proton + Phosphoenolpyruvate + hydrogenphosphate  (cytosol)
   Genes: WP_000069364.1 or ECMT8_RS11460

33. fructose-1-phosphate kinase (FRUK), EC 2.7.1.56
   ATP + D-Fructose 1-phosphate => ADP + D-Fructose 1,6-bisphosphate + proton  (cytosol)
   Genes: ((WP_000091263.1 or ECMT8_RS09065) and unknown gene) or (WP_000053415.1 or ECMT8_RS00350)

34. Glucose-1-phosphatase, irreversible (G1PPi)
   D-Glucose 1-phosphate + Water => D-glucose + hydrogenphosphate  (cytosol)
   Genes: ECMT8_RS02025

35. glucose-1-phosphate adenylyltransferase (GLGC), EC 2.7.7.27
   ATP + D-Glucose 1-phosphate + proton => ADP alpha-D-glucoside(2-) + Diphosphate  (cytosol)
   Genes: (ECMT8_RS14450 or WP_000253975.1) and unknown gene

36. ATPD-glucose 6-phosphotransferase (HEXb), EC 2.7.1.1
   ATP + beta D-glucose => ADP + beta-D-glucose 6-phosphate + proton  (cytosol)
   Genes: ECMT8_RS07780 or WP_000170348.1

37. 3-Phospho-D-erythronate hydro-lyase (PEHL)
   3-Phospho-D-erythronate <=> Water + Phosphoenol-4-deoxy-3-tetrulosonate  (cytosol)
   Genes: WP_001255612.1 or ECMT8_RS08635

38. Phosphofructokinase (PFK_2), EC 2.7.1.11
   ATP + D-Tagatose 6-phosphate => ADP + proton + D-Tagatose 1,6-biphosphate  (cytosol)
   Genes: ((ECMT8_RS09065 or WP_000091263.1) and unknown gene) or ECMT8_RS21980 or (WP_000053415.1 or ECMT8_RS00350)